m9-EX_glc_e:7.44Context_Model (extrevaro/e-merlin): Transport, Outer Membrane Porin
Organism: Pseudomonas putida KT2440
52 reactions and 16 genes.
The model file names no subsystems; reactions are grouped by the subsystem or pathway that their identifiers have in BiGG, VMH, KEGG or MetaCyc, so a group may be only a fragment of its pathway.

reaction | equation | compartment | EC | gene rule | PMID
ACONCtex: Cisaconitat transport via diffusion extracellular to periplasm | Cis-Aconitate [extracellular space] <=> Cis-Aconitate [periplasm] | several | - | PP_1419 or PP_2058 | -
ARGtex: L-arginine transport via diffusion (extracellular to periplasm) | L-Arginine [extracellular space] <=> L-Arginine [periplasm] | several | - | PP_1206 | -
CA2tex: Calcium (Ca+2) transport via diffusion (extracellular to periplasm) | Calcium [extracellular space] <=> Calcium [periplasm] | several | 3.6.3.8 | - | -
CGLYtex: L-Cysteinylglycine transport via diffusion (extracellular to periplasm) | Cys Gly C5H10N2O3S [extracellular space] <=> Cys Gly C5H10N2O3S [periplasm] | several | - | PP_0883 | -
CU2tex: Copper (Cu+2) transport via diffusion (extracellular to periplasm) | Copper [extracellular space] <=> Copper [periplasm] | several | - | - | -
ETHSO3tex: Ethanesulfonate transport via diffusion (extracellular to periplasm) | Ethanesulfonate [extracellular space] <=> Ethanesulfonate [periplasm] | several | - | PP_0234 | -
FE2tex: Iron (II) transport via diffusion (extracellular to periplasm) | Fe2+ [extracellular space] <=> Fe2+ [periplasm] | several | - | - | -
FRUtex: D-fructose transport via diffusion (extracellular to periplasm) | D-Fructose [extracellular space] <=> D-Fructose [periplasm] | several | - | PP_1019 or PP_1445 or PP_3570 | -
GALURtex: D-galacturonate transport via diffusion (extracellular to periplasm) | D-Galacturonate [extracellular space] <=> D-Galacturonate [periplasm] | several | - | PP_1173 | -
GLCNtex: D-gluconate transport via diffusion (extracellular to periplasm) | D-Gluconate [extracellular space] <=> D-Gluconate [periplasm] | several | - | PP_1173 | -
GLCURtex: D-glucuronat transport via diffusion (extracellular to periplasm) | D-Glucuronate [extracellular space] <=> D-Glucuronate [periplasm] | several | - | PP_1173 | -
GLCtex: Glucose transport via diffusion (extracellular to periplasm) | D-Glucose [extracellular space] <=> D-Glucose [periplasm] | several | - | PP_1019 or PP_1445 or PP_3570 | -
GLNtex: L-glutamine transport via diffusion (extracellular to periplasm) | L-Glutamine [extracellular space] <=> L-Glutamine [periplasm] | several | - | PP_0883 | -
GLUtex: L-glutamate transport via diffusion (extracellular to periplasm) | L-Glutamate [extracellular space] <=> L-Glutamate [periplasm] | several | - | PP_0883 | -
GLYCLTtex: Glycolate transport via diffusion (extracellular to periplasm) | Glycolate C2H3O3 [extracellular space] <=> Glycolate C2H3O3 [periplasm] | several | - | - | -
GLYCtex: Glycerol transport via diffusion (extracellular to periplasm) | Glycerol [extracellular space] <=> Glycerol [periplasm] | several | - | PP_1019 or PP_1445 | -
GLYtex: Glycine transport via diffusion (extracellular to periplasm) | Glycine [extracellular space] <=> Glycine [periplasm] | several | - | PP_0883 | -
H2Otex: H2O transport via diffusion (extracellular to periplasm) | H2O [extracellular space] <=> H2O [periplasm] | several | - | PP_s0001 | -
HIStex: L-histidine transport via diffusion (extracellular to periplasm) | L-Histidine [extracellular space] <=> L-Histidine [periplasm] | several | - | PP_0799 | -
HXAtex: Hexanoate transport via diffusion (extracellular to periplasm) | Hexanoate (n-C6:0) [extracellular space] => Hexanoate (n-C6:0) [periplasm] | several | - | PP_1689 | -
Htex: Proton transport via diffusion (extracellular to periplasm) | H+ [extracellular space] <=> H+ [periplasm] | several | - | - | -
ICITtex: Citrate transport via diffusion extracellular to periplasm | Isocitrate [extracellular space] <=> Isocitrate [periplasm] | several | - | PP_1419 or PP_2058 | -
ISETACtex: Isethionate transport via diffusion (extracellular to periplasm) | Isethionic acid [extracellular space] <=> Isethionic acid [periplasm] | several | - | PP_0234 | -
Ktex: Potassium transport via diffusion (extracellular to periplasm) | Potassium [extracellular space] <=> Potassium [periplasm] | several | - | - | -
LALALGLUtex: L-alanyl-L-glutamate transport via diffusion (extracellular to periplasm) | L-alanine-L-glutamate [extracellular space] <=> L-alanine-L-glutamate [periplasm] | several | - | PP_0883 | -
LYStex: L-lysine transport via diffusion (extracellular to periplasm) | L-Lysine [extracellular space] <=> L-Lysine [periplasm] | several | - | PP_1206 | -
MEOHtex: Methanol transport via diffusion (extracellular to periplasm) | Methanol [extracellular space] <=> Methanol [periplasm] | several | - | PP_s0001 | -
MG2tex: Magnesium (Mg+2) transport via diffusion (extracellular to periplasm) | Magnesium [extracellular space] <=> Magnesium [periplasm] | several | - | - | -
MNtex: Manganese (Mn+2) transport via diffusion (extracellular to periplasm) | Manganese [extracellular space] <=> Manganese [periplasm] | several | - | - | -
MSO3tex: Methanesulfonate transport via diffusion (extracellular to periplasm) | Methanesulfonate [extracellular space] <=> Methanesulfonate [periplasm] | several | - | PP_0234 | -
NACtex: Nicotinic acid transport via diffusion (extracellular to periplasm) | Nicotinate [extracellular space] <=> Nicotinate [periplasm] | several | - | PP_3939 | -
NAtex: Sodium transport via diffusion (extracellular to periplasm) | Sodium [extracellular space] <=> Sodium [periplasm] | several | - | - | -
NH4tex: Ammonia transport via diffusion (extracellular to periplasm) | Ammonium [extracellular space] <=> Ammonium [periplasm] | several | - | - | -
NI2tex: Nickel transport via diffusion (extracellular to periplasm) | Nickel [extracellular space] <=> Nickel [periplasm] | several | - | - | -
O2tex: Oxygen transport via diffusion (extracellular to periplasm) | O2 [extracellular space] <=> O2 [periplasm] | several | - | PP_s0001 | -
OCTAtex: Octanoate transport via diffusion (extracellular to periplasm) | Octanoate (n-C8:0) [extracellular space] => Octanoate (n-C8:0) [periplasm] | several | - | PP_1689 | -
PItex: Phosphate transport via diffusion (extracellular to periplasm) | Phosphate [extracellular space] <=> Phosphate [periplasm] | several | - | PP_0037 | -
PROGLYtex: L-Prolinylglycine transport via diffusion (extracellular to periplasm) | L-Prolinylglycine [extracellular space] <=> L-Prolinylglycine [periplasm] | several | - | PP_0883 | -
PROtex: L-proline transport via diffusion (extracellular to periplasm) | L-Proline [extracellular space] <=> L-Proline [periplasm] | several | - | PP_5250 | -
QUIN2tex: Quinate transport via diffusion (extracellular to periplasm) | Quinate [extracellular space] <=> Quinate [periplasm] | several | - | PP_3570 | -
SO4tex: Sulfate transport via diffusion (extracellular to periplasm) | Sulfate [extracellular space] <=> Sulfate [periplasm] | several | - | - | -
SULFACtex: Sulfoaceate transport via diffusion (extracellular to periplasm) | Sulfoacetate [extracellular space] <=> Sulfoacetate [periplasm] | several | - | PP_0234 | -
TAURtex: Taurine transport via diffusion (extracellular to periplasm) | Taurine C2H7NO3S [extracellular space] <=> Taurine C2H7NO3S [periplasm] | several | - | PP_0234 | -
TYRtex: L-tyrosine transport via diffusion (extracellular to periplasm) | L-Tyrosine [extracellular space] <=> L-Tyrosine [periplasm] | several | - | PP_3630 | -
Zn2tex: Zinc (Zn+2) transport via diffusion (extracellular to periplasm) | Zinc [extracellular space] <=> Zinc [periplasm] | several | - | - | -
ALAALAtex: D-alanyl-D-alanine (DalaDala) transport via diffusion (extracellular to periplasm) | D-Alanyl-D-alanine [extracellular space] <=> D-Alanyl-D-alanine [periplasm] | several | - | PP_0883 | -
BUTSO3tex: Butanesulfonate transport via diffusion (extracellular to periplasm) | Butanesulfonate [extracellular space] <=> Butanesulfonate [periplasm] | several | - | PP_0234 | -
CITtex: Citrate transport via diffusion (extracellular to periplasm) | Citrate [extracellular space] <=> Citrate [periplasm] | several | - | PP_1419 or PP_2058 | -
CLtex: Chloride (Cl-1) transport via diffusion (extracellular to periplasm) | Chloride [extracellular space] <=> Chloride [periplasm] | several | - | - | -
CO2tex: CO2 transport via diffusion (extracellular to periplasm) | CO2 [extracellular space] <=> CO2 [periplasm] | several | - | PP_s0001 | -
COBALT2tex: Cobalt (Co+2) transport via diffusion (extracellular to periplasm) | Co2+ [extracellular space] <=> Co2+ [periplasm] | several | - | - | -
DCAtex: Decanoate transport via diffusion (extracellular to periplasm) | Decanoate (n-C10:0) [extracellular space] => Decanoate (n-C10:0) [periplasm] | several | - | PP_1689 | -